One subsystem of v4.1.2 (Halion1/dFBA-Y.lipo), a genome-scale metabolic model of Yarrowia lipolytica: 4 reactions.

- phosphatidate [endoplasmic reticulum membrane] ⇌ phosphatidate [mitochondrial membrane]. phosphatidate transport, ER membrane-mitochondrial membrane, no gene assigned. Collapsed lipid metabolism
- phosphatidyl-L-serine [endoplasmic reticulum membrane] ⇌ phosphatidyl-L-serine [mitochondrial membrane]. phosphatidyl-L-serine transport, ER membrane-mitochondrial membrane, no gene assigned. Collapsed lipid metabolism
- phosphatidylethanolamine [mitochondrial membrane] ⇌ phosphatidylethanolamine [endoplasmic reticulum membrane]. phosphatidylethanolamine transport, mitochondrial membrane-ER membrane, no gene assigned. Collapsed lipid metabolism
- phosphatidylcholine [endoplasmic reticulum membrane] ⇌ phosphatidylcholine [mitochondrial membrane]. phosphatidylcholine transport, ER membrane-mitochondrial membrane, no gene assigned. Collapsed lipid metabolism

Subsystem: Transport, ER membrane to mitochondrial membrane